315405.105 (emmamglass/ProbioticsAndWomensHealth): Methane metabolism
Organism: Streptococcus gallolyticus
5 reactions and 5 genes.
The model file names no subsystems; reactions are grouped by the subsystem or pathway that their identifiers have in BiGG, VMH, KEGG or MetaCyc, so a group may be only a fragment of its pathway.
Identifiers like abi:Aboo_0638 are KEGG genes, often of other species, which seem to stand in for this genome's matching genes.

1. D-Arabino-Hex-3-Ulose-6-Phosphate Isomerase, EC 5.3.1.27
   D-arabino-6-Phospho-hex-3-ulose ⇌ D-fructose-6-phosphate  (cytosol)
   Genes: abi:Aboo_0638

2. Phosphofructokinase, EC 2.7.1.11
   ATP + D-fructose-6-phosphate ⇌ ADP + H+ + D-fructose-1,6-bisphosphate  (cytosol)
   Genes: sga:GALLO_0989

3. Fructose-Bisphosphate Aldolase, Putative, EC 4.1.2.13
   Glycerone-phosphate + Glyceraldehyde3-phosphate ⇌ D-fructose-1,6-bisphosphate  (cytosol)
   Genes: sga:GALLO_0255

4. (2S)-Lactyl-2-Diphospho-5'-Guanosine:7,8-Didemethyl-8-Hydroxy-5-Deazariboflavin Lactylphosphotransferase, EC 2.7.8.28
   7,8-didemethyl-8-hydroxy-5-deazariboflavin + lactyl-(2)-diphospho-(5')-guanosine → 10-[(2S,3S,4R)-5-{[(1S)-1-carboxylatoethyl phosphonato]oxy}-2,3,4-trihydroxypentyl]-8-hydroxy- 2,4-dioxo-2H,3H,4H,10H-pyrimido[4,5-b]quinolin-3-ide + H+ + GMP  (cytosol)
   Genes: msi:Msm_0974

5. 5,10-methylenetetrahydromethanopterin:glycine hydroxymethyltransferase, EC 2.1.2.-, 2.1.2.1
   H4MPT + L-Serine ⇌ 5,10-Methylenetetrahydromethanopterin + H2O + Glycine  (cytosol)
   Genes: sgg:SGGBAA2069_c10150